EMBL GEMs Moraxella catarrhalis BBH18: Glycine and Serine Metabolism
Organism: Moraxella catarrhalis BBH18
7 reactions and 7 genes.
The model file names no subsystems; reactions are grouped by the subsystem or pathway that their identifiers have in BiGG, VMH, KEGG or MetaCyc, so a group may be only a fragment of its pathway.

1. Glycerate kinase (GLYCK2), EC 2.7.1.31
   ATP + (R)-Glycerate → D-Glycerate 2-phosphate + ADP + H+  (cytosol)

2. Phosphoglycerate dehydrogenase (PGCD), EC 1.1.1.95
   3-Phospho-D-glycerate + NAD+ → 3-Phosphohydroxypyruvate + H+ + NADH  (cytosol)
   Genes: WP_003658761.1

3. Phosphoserine transaminase (PSERT), EC 2.6.1.52
   3-Phosphohydroxypyruvate + L-Glutamate → 2-Oxoglutarate + O-Phospho-L-serine  (cytosol)
   Genes: WP_041786722.1

4. Phosphoserine phosphatase (L-serine) (PSP_L), EC 3.1.3.3
   H2O + O-Phospho-L-serine → Phosphate + L-Serine  (cytosol)
   Genes: WP_003656681.1 or WP_003663320.1

5. Glycine hydroxymethyltransferase, reversible (GHMT2r), EC 2.1.2.1
   L-Serine + 5,6,7,8-Tetrahydrofolate ⇌ Glycine + H2O + 5,10-Methylenetetrahydrofolate  (cytosol)
   Genes: WP_003657037.1

6. L-serine deaminase (SERD_L), EC 4.3.1.19
   L-Serine → Ammonium + Pyruvate  (cytosol)
   Genes: WP_003656513.1 or WP_003663480.1

7. L-threonine dehydrogenase (THRD), EC 1.1.1.103
   NAD+ + L-Threonine → L-2-Amino-3-oxobutanoate + H+ + NADH  (cytosol)